GCF_964249425.1 (pascalaldo/bigg_models_data): Oxidative Phosphorylation
Organism: an organism or community that the file does not name
7 reactions and 17 genes.
The model file names no subsystems; reactions are grouped by the subsystem or pathway that their identifiers have in BiGG, VMH, KEGG or MetaCyc, so a group may be only a fragment of its pathway.

- ADP [cytosol] + 4 H+ [periplasm] + Phosphate [cytosol] <=> ATP [cytosol] + H2O [cytosol] + 3 H+ [cytosol]. ATP synthase (four protons for one ATP) (periplasm) (EC 3.6.3.14), encoded by CLOINNGCF_964249425_12605 or (CLOINNGCF_964249425_12605 and CLOINNGCF_964249425_12610). MetaNetX MNXR96136.
- ATP [cytosol] + Calcium [extracellular space] + H2O [cytosol] => ADP [cytosol] + Calcium [cytosol] + H+ [cytosol] + Phosphate [cytosol]. Calcium transport via ABC system (EC 3.6.3.8), encoded by CLOINNGCF_964249425_08230 or CLOINNGCF_964249425_13405. Rhea 18105, 18106; MetaNetX MNXR96434.
- 5 H+ + 3 NADH + Nitrite => 2 H2O + 3 NAD+ + Ammonium in the cytosol. Nitrite Reductase (NADH) (EC 1.7.1.15, 1.7.1.4), encoded by CLOINNGCF_964249425_06190 or CLOINNGCF_964249425_14210. Rhea 24628, 24629; KEGG R00787; MetaNetX MNXR102062.
- 2 O2 + Ubiquinol-8 => 2 H+ + 2 Superoxide anion + Ubiquinone-8 in the cytosol. Quinol monooxygenase (Ubiquinol-8), no gene assigned. Rhea 29175, 29176; MetaNetX MNXR103392.
- H+ + NADPH + Oxidized thioredoxin => NADP+ + Reduced thioredoxin in the cytosol. Thioredoxin reductase (NADPH) (EC 1.6.4.5, 1.8.1.9), encoded by CLOINNGCF_964249425_02065 or CLOINNGCF_964249425_06775 or CLOINNGCF_964249425_07845 or CLOINNGCF_964249425_08050 or CLOINNGCF_964249425_09040 or CLOINNGCF_964249425_09045 or CLOINNGCF_964249425_13815 or CLOINNGCF_964249425_19975 or CLOINNGCF_964249425_19980. KEGG R02016; MetaNetX MNXR104766.
- 2 H+ [cytosol] + Menaquinol 8 [cytosol] + 0.5 O2 [cytosol] => H2O [cytosol] + 2 H+ [periplasm] + Menaquinone 8 [cytosol]. Cytochrome oxidase bd (menaquinol-8: 2 protons) (periplasm), encoded by CLOINNGCF_964249425_12850. MetaNetX MNXR97032.
- H+ + Menaquinone 8 + NADPH => Menaquinol 8 + NADP+ in the cytosol. NADPH Quinone Reductase (Menaquinone-8), encoded by CLOINNGCF_964249425_01260. Rhea 29115, 29116; MetaNetX MNXR101892.